Achromobacter xylosoxidans GCA_001299095.1 (cristalzucsd/Achromobacter_xylosoxidans): Methylglyoxal Metabolism
Organism: Achromobacter xylosoxidans
6 reactions and 7 genes.
The model file names no subsystems; reactions are grouped by the subsystem or pathway that their identifiers have in BiGG, VMH, KEGG or MetaCyc, so a group may be only a fragment of its pathway.

- Dihydroxyacetone phosphate => Phosphate + Methylglyoxal in the cytoplasm. Methylglyoxal synthase (EC 4.2.3.3), encoded by G_CUI88574__46__1 [CUI88574.1].
- Reduced glutathione + Methylglyoxal => (R)-S-Lactoylglutathione in the cytoplasm. Lactoylglutathione lyase (EC 4.4.1.5), encoded by G_CUI31155__46__1 [CUI31155.1].
- (R)-S-Lactoylglutathione + H2O => H+ + Reduced glutathione + D-Lactate in the cytoplasm. Hydroxyacylglutathione hydrolase (EC 3.1.2.6), encoded by G_CUI28528__46__1 [CUI28528.1].
- H+ + Methylglyoxal + Nicotinamide adenine dinucleotide phosphate - reduced => Nicotinamide adenine dinucleotide phosphate + Acetol cytosol in the cytoplasm. Aldose reductase (methylglyoxal) (EC 1.1.1.-), encoded by G_CUI70509__46__1 [CUI70509.1] or G_CUJ42508__46__1 [CUJ42508.1].
- H+ + Methylglyoxal + Nicotinamide adenine dinucleotide - reduced => Nicotinamide adenine dinucleotide + Acetol cytosol in the cytoplasm. Aldose reductase (methylglyoxal) (nadh), encoded by G_CUJ27850__46__1 [CUJ27850.1].
- H+ + Methylglyoxal + Nicotinamide adenine dinucleotide - reduced => Nicotinamide adenine dinucleotide + D-Lactaldehyde in the cytoplasm. D-Lactaldehyde:NAD+ 1-oxidoreductase (EC 1.1.1.79, 1.1.1.78), encoded by G_CUJ24588__46__1 [CUJ24588.1].